lane121s003952_megahit (franciscozorrilla/soil_auxo): Oxidative Phosphorylation
Organism: an organism or community that the file does not name
14 reactions and 24 genes.
The model file names no subsystems; reactions are grouped by the subsystem or pathway that their identifiers have in BiGG, VMH, KEGG or MetaCyc, so a group may be only a fragment of its pathway.

1. Calcium transport via ABC system (CA2abc), EC 3.6.3.8
   ATP [cytosol] + Calcium [extracellular space] + H2O [cytosol] => ADP [cytosol] + Calcium [cytosol] + H+ [cytosol] + Phosphate [cytosol]
   Genes: k141_129_flag_1_multi_228_9660_len_80673_9
   Rhea 18105, 18106; MetaNetX MNXR96434

2. Glycerol-3-phosphate dehydrogenase (ubiquinone-8) (G3PD5)
   Glycerol 3-phosphate + Ubiquinone-8 => Dihydroxyacetone phosphate + Ubiquinol-8  (cytosol)
   Genes: k141_184_flag_0_multi_229_9973_len_1007682_379
   Rhea 28751, 28752; MetaNetX MNXR99880

3. L-Lactate dehydrogenase (ubiquinone) (L_LACD2), EC 1.1.2.3
   L-Lactate + Ubiquinone-8 => Pyruvate + Ubiquinol-8  (cytosol)
   Genes: k141_138_flag_0_multi_232_9075_len_60339_28 and k141_138_flag_0_multi_232_9075_len_60339_29 and k141_138_flag_0_multi_232_9075_len_60339_30
   MetaNetX MNXR101273

4. NADPH Quinone Reductase (Ubiquinone-8) (NADPHQR2)
   H+ + NADPH + Ubiquinone-8 => NADP+ + Ubiquinol-8  (cytosol)
   Genes: k141_99_flag_0_multi_226_8055_len_145127_126
   Rhea 29111, 29112; MetaNetX MNXR101891

5. NADPH Quinone Reductase (2-Demethylmenaquinone-8) (NADPHQR4)
   2-Demethylmenaquinone 8 + H+ + NADPH => 2-Demethylmenaquinol 8 + NADP+  (cytosol)
   Genes: k141_99_flag_0_multi_226_8055_len_145127_126
   Rhea 30511, 30512; MetaNetX MNXR101893

6. Nitrite Reductase (NADH) (NTRIR2x), EC 1.7.1.15, 1.7.1.4
   5 H+ + 3 NADH + Nitrite => 2 H2O + 3 NAD+ + Ammonium  (cytosol)
   Genes: k141_122_flag_0_multi_254_4748_len_48923_8 and k141_122_flag_0_multi_254_4748_len_48923_9
   Rhea 24628, 24629; KEGG R00787; MetaNetX MNXR102062

7. Polyphosphate kinase (PPK)
   ATP + Phosphate => ADP + Diphosphate  (cytosol)
   Genes: k141_175_flag_0_multi_233_9605_len_199340_114

8. Polyphosphate kinase (PPK2)
   ATP + Diphosphate => ADP + Inorganic triphosphate  (cytosol)
   Genes: k141_175_flag_0_multi_233_9605_len_199340_114 or k141_181_flag_1_multi_236_9896_len_272653_186

9. Quinol monooxygenase (Ubiquinol-8) (QMO2)
   2 O2 + Ubiquinol-8 => 2 H+ + 2 Superoxide anion + Ubiquinone-8  (cytosol)
   Rhea 29175, 29176; MetaNetX MNXR103392

10. Thioredoxin reductase (NADPH) (TRDR), EC 1.6.4.5, 1.8.1.9
   H+ + NADPH + Oxidized thioredoxin => NADP+ + Reduced thioredoxin  (cytosol)
   Genes: k141_123_flag_0_multi_227_2416_len_454359_383 or k141_130_flag_1_multi_223_8801_len_29911_1 or k141_171_flag_0_multi_226_0667_len_171715_71 or k141_175_flag_0_multi_233_9605_len_199340_151 or k141_184_flag_0_multi_229_9973_len_1007682_885 or k141_86_flag_0_multi_220_9784_len_122471_56 or k141_87_flag_1_multi_235_9603_len_142086_58 or k141_94_flag_0_multi_229_0932_len_421713_173 or (k141_157_flag_0_multi_231_9842_len_351463_168 and k141_179_flag_1_multi_234_9910_len_312966_327 and k141_184_flag_0_multi_229_9973_len_1007682_446)
   KEGG R02016; MetaNetX MNXR104766

11. Cytochrome oxidase bd (menaquinol-8: 2 protons) (periplasm) (CYTBD2pp)
   2 H+ [cytosol] + Menaquinol 8 [cytosol] + 0.5 O2 [cytosol] => H2O [cytosol] + 2 H+ [periplasm] + Menaquinone 8 [cytosol]
   Genes: k141_166_flag_0_multi_246_9501_len_122672_115 and k141_94_flag_0_multi_229_0932_len_421713_283 and k141_94_flag_0_multi_229_0932_len_421713_284
   MetaNetX MNXR97032

12. Glycerol-3-phosphate dehydrogenase (menaquinone-8) (G3PD6)
   Glycerol 3-phosphate + Menaquinone 8 => Dihydroxyacetone phosphate + Menaquinol 8  (cytosol)
   Genes: k141_184_flag_0_multi_229_9973_len_1007682_379
   Rhea 29223, 29224; MetaNetX MNXR99881

13. L-Lactate dehydrogenase (menaquinone) (L_LACD3), EC 1.1.2.3
   L-Lactate + Menaquinone 8 => Menaquinol 8 + Pyruvate  (cytosol)
   Genes: k141_138_flag_0_multi_232_9075_len_60339_28 and k141_138_flag_0_multi_232_9075_len_60339_29 and k141_138_flag_0_multi_232_9075_len_60339_30
   MetaNetX MNXR101275

14. NADPH Quinone Reductase (Menaquinone-8) (NADPHQR3)
   H+ + Menaquinone 8 + NADPH => Menaquinol 8 + NADP+  (cytosol)
   Genes: k141_99_flag_0_multi_226_8055_len_145127_126
   Rhea 29115, 29116; MetaNetX MNXR101892

Genes: k141_129_flag_1_multi_228_9660_len_80673_9, k141_166_flag_0_multi_246_9501_len_122672_115, k141_94_flag_0_multi_229_0932_len_421713_283, k141_94_flag_0_multi_229_0932_len_421713_284, k141_184_flag_0_multi_229_9973_len_1007682_379, k141_138_flag_0_multi_232_9075_len_60339_28, k141_138_flag_0_multi_232_9075_len_60339_29, k141_138_flag_0_multi_232_9075_len_60339_30, k141_99_flag_0_multi_226_8055_len_145127_126, k141_122_flag_0_multi_254_4748_len_48923_8, k141_122_flag_0_multi_254_4748_len_48923_9, k141_175_flag_0_multi_233_9605_len_199340_114, k141_181_flag_1_multi_236_9896_len_272653_186, k141_123_flag_0_multi_227_2416_len_454359_383, k141_130_flag_1_multi_223_8801_len_29911_1, k141_171_flag_0_multi_226_0667_len_171715_71, k141_175_flag_0_multi_233_9605_len_199340_151, k141_184_flag_0_multi_229_9973_len_1007682_885, k141_86_flag_0_multi_220_9784_len_122471_56, k141_87_flag_1_multi_235_9603_len_142086_58, k141_94_flag_0_multi_229_0932_len_421713_173, k141_157_flag_0_multi_231_9842_len_351463_168, k141_179_flag_1_multi_234_9910_len_312966_327, k141_184_flag_0_multi_229_9973_len_1007682_446